One subsystem of 821.4651 (emmamglass/PATHGENN), a genome-scale metabolic model of Phocaeicola vulgatus: 9 reactions and 4 genes.
The model file names no subsystems; reactions are grouped by the subsystem or pathway that their identifiers have in BiGG, VMH, KEGG or MetaCyc, so a group may be only a fragment of its pathway.
Identifiers like thc:TCCBUS3UF1_17280 are KEGG genes, often of other species, which seem to stand in for this genome's matching genes.

1. 4-carboxymethylenebut-2-en-4-olide lactonohydrolase, EC 3.1.1.45
   trans-4-Carboxymethylenebut-2-en-4-olide + H2O ⇌ Maleylacetate + H+  (cytosol)
   Genes: thc:TCCBUS3UF1_17280 or nod:FOH10_14140 or lgl:AO203_08880

2. 4-Carboxymethylenebut-2-en-4-olide lactonohydrolase, EC 3.1.1.45
   4-Carboxymethylenebut-2-en-4-olide + H2O ⇌ H+ + Maleylacetate  (cytosol)
   Genes: thc:TCCBUS3UF1_17280 or nod:FOH10_14140 or lgl:AO203_08880

3. 4-carboxymethylenebut-2-en-4-olide lactonohydrolase, EC 3.1.1.45
   2,5-Dichloro-carboxymethylenebut-2-en-4-olide + H2O → 2,5-Dichloro-4-oxohex-2-enedioate + H+  (cytosol)
   Genes: thc:TCCBUS3UF1_17280 or nod:FOH10_14140 or lgl:AO203_08880

4. 2,3,5-trichlorodienelactone lactonohydrolase, EC 3.1.1.45
   2,3,5-Trichlorodienelactone + H2O → 2,3,5-Trichloromaleylacetate + H+  (cytosol)
   Genes: thc:TCCBUS3UF1_17280 or nod:FOH10_14140 or lgl:AO203_08880

5. Protoanemonin lactonohydrolase, EC 3.1.1.45
   Protoanemonin + H2O ⇌ cis-Acetylacrylate + H+  (cytosol)
   Genes: thc:TCCBUS3UF1_17280 or nod:FOH10_14140 or lgl:AO203_08880

6. 1,3,4,6-Tetrachloro-1,4-cyclohexadiene chlorohydrolase, EC 3.8.1.5
   1,3,4,6-Tetrachloro-1,4-cyclohexadiene + H2O ⇌ H+ + Cl- + 2,4,5-Trichloro-2,5-cyclohexadiene-1-ol  (cytosol)
   Genes: dia:Dtpsy_1592

7. LINB2-RXN, EC 3.8.1.5
   2,4,5-Trichloro-2,5-cyclohexadiene-1-ol + H2O ⇌ Cl- + 2,5-Dichloro-2,5-cyclohexadiene-1,4-diol + H+  (cytosol)
   Genes: dia:Dtpsy_1592

8. beta-hexachlorocyclohexane halidohydrolase, EC 3.8.1.5
   beta-BHC + H2O ⇌ beta-2,3,4,5,6-Pentachlorocyclohexanol + H+ + Cl-  (cytosol)
   Genes: dia:Dtpsy_1592

9. beta-2,3,4,5,6-Pentachlorocyclohexanol halidohydrolase, EC 3.8.1.5
   H2O + beta-2,3,4,5,6-Pentachlorocyclohexanol ⇌ beta-2,3,5,6-Tetrachloro-1,4-cyclohexanediol + H+ + Cl-  (cytosol)
   Genes: dia:Dtpsy_1592

Subsystem: Chlorocyclohexane and chlorobenzene degradation